# Cardiolipin Biosynthesis CL(20:2(11Z,14Z)/20:3(11Z,14Z,17Z)/16:0/20:2(11Z,14Z)) (SMP0248436)

Organism: Homo sapiens
Category: Metabolite Pathway / Metabolic

## Summary
Cardiolipin (CL) is an important component of the inner mitochondrial membrane where it constitutes about 20% of the total lipid composition. It is essential for the optimal function of numerous enzymes that are involved in mitochondrial energy metabolism (Wikipedia). Cardiolipin biosynthesis occurs mainly in the mitochondria, but there also exists an alternative synthesis route for CDP-diacylglycerol that takes place in the endoplasmic reticulum. This second route may supplement this pathway. All membrane-localized enzymes are coloured dark green in the image. First, dihydroxyacetone phosphate (or glycerone phosphate) from glycolysis is used by the cytosolic enzyme glycerol-3-phosphate dehydrogenase [NAD(+)] to synthesize sn-glycerol 3-phosphate. Second, the mitochondrial outer membrane enzyme glycerol-3-phosphate acyltransferase esterifies an acyl-group to the sn-1 position of sn-glycerol 3-phosphate to form 1-acyl-sn-glycerol 3-phosphate (lysophosphatidic acid or LPA). Third, the enzyme 1-acyl-sn-glycerol-3-phosphate acyltransferase converts LPA into phosphatidic acid (PA or 1,2-diacyl-sn-glycerol 3-phosphate) by esterifying an acyl-group to the sn-2 position of the glycerol backbone. PA is then transferred to the inner mitochondrial membrane to continue cardiolipin synthesis. Fourth, magnesium-dependent phosphatidate cytidylyltransferase catalyzes the conversion of PA into CDP-diacylglycerol. Fifth, CDP-diacylglycerol--glycerol-3-phosphate 3-phosphatidyltransferase synthesizes phosphatidylglycerophosphate (PGP). Sixth, phosphatidylglycerophosphatase and protein-tyrosine phosphatase dephosphorylates PGP to form phosphatidylglycerol (PG). Last, cardiolipin synthase catalyzes the synthesis of cardiolipin by transferring a phosphatidyl group from a second CDP-diacylglycerol to PG. It requires a divalent metal cation cofactor.

## Reactions among these elements
1. Dihydroxyacetone phosphate + NADH => Glycerol 3-phosphate + NAD; catalyst: Glycerol-3-phosphate dehydrogenase [NAD(+)], cytoplasmic (GPD1)
2. Eicosadienoyl-CoA + Glycerol 3-phosphate => Coenzyme A + LysoPA(20:2(11Z,14Z)/0:0); catalyst: Glycerol-3-phosphate acyltransferase (GPAM)

## Proteins
Glycerol-3-phosphate dehydrogenase [NAD(+)], cytoplasmic (GPD1, P21695); 1-Acyl-sn-glycerol-3-phosphate acyltransferase epsilon (AGPAT5, Q9NUQ2); Phosphatidate cytidylyltransferase 2 (CDS2, O95674); CDP-diacylglycerol--glycerol-3-phosphate 3-phosphatidyltransferase, mitochondrial (PGS1, Q32NB8); Phosphatidylglycerophosphatase and protein-tyrosine phosphatase 1 (PTPMT1, Q8WUK0); Cardiolipin synthase (CRLS1, Q9UJA2); Glycerol-3-phosphate acyltransferase

## Genes in the diagram
GPAM

## Metabolites
Coenzyme A; Cytidine monophosphate; Cytidine triphosphate; Dihydroxyacetone phosphate; Eicosadienoyl-CoA; Eicosatrienoyl-CoA; Glycerol 3-phosphate; Hydrogen Ion; LysoPA(20:2(11Z,14Z)/0:0); NAD; NADH; PG(16:0/16:0); Phosphate; Pyrophosphate; Water

## References
PMID 16678169, PMID 21173190, PMID 22409430, PMID 18238778, PMID 16460752, PMID 24549054, PMID 7772607, PMID 14702039, PMID 17974005